Biotin metabolism in Acinetobacter baumannii Naval 18
Subsystem of AGORA2 Acinetobacter baumannii Naval 18, a genome-scale metabolic model of Acinetobacter baumannii Naval 18, version 2.01. It holds 15 reactions and 8 genes.

reaction | equation | compartment | EC | gene rule | PMID
AOXSr: 8-amino-7-oxononanoate synthase | L-alanine + H+ + Pimeloyl-CoA <-> 8-Amino-7-oxononanoate + CO2 + CoA | cytosol | 2.3.1.47 | - | -
AMAOTr: adenosylmethionine-8-amino-7-oxononanoate transaminase | 8-Amino-7-oxononanoate + S-Adenosyl-L-methionine <-> S-Adenosyl-4-methylthio-2-oxobutanoate + 7,8-Diaminononanoate | cytosol | 2.6.1.62 | 903897.3.3336.peg | -
DBTS: dethiobiotin synthase | ATP + CO2 + 7,8-Diaminononanoate -> ADP + Dethiobiotin + 3 H+ + phosphate | cytosol | 6.3.3.3 | 903897.3.3339.peg | -
BTS4: Biotin synthase | S-Adenosyl-L-methionine + Dethiobiotin + Sulfur -> Biotin + 5-Deoxyadenosine + H+ + L-methionine | cytosol | 2.8.1.6 | 903897.3.4224.peg | -
BTNCLi: biotin-carboxyl-carrier-protein:carbon-dioxide ligase (ADP-forming) | Holocarboxylase (biotin covalent bound to Lys residue of apoC) + ATP + Bicarbonate -> ADP + Carboxybiotin-carboxyl-carrier protein + H+ + phosphate | cytosol | - | unknown gene and (Acinetobacter_baumannii_Naval_18__.RAST.CDS.827 or Acinetobacter_baumannii_Naval_18__.RAST.CDS.2207) and unknown gene and (Acinetobacter_baumannii_Naval_18__.RAST.CDS.2208 or Acinetobacter_baumannii_Naval_18__.RAST.CDS.827) | -
MALCOAMT: Malonyl-CoA methyltransferase BioC | S-Adenosyl-L-methionine + Malonyl-CoA -> S-Adenosyl-L-homocysteine + Malonyl-CoA methyl ester | cytosol | 2.1.1.197 | - | -
MALCOACD: Malonyl-CoA condensation catalyzed by FabH | H+ + Malonyl-[acyl-carrier protein] + Malonyl-CoA methyl ester -> 3-ketoglutaryl-ACP methyl ester + CO2 + CoA | cytosol | - | - | -
3OAACPR1: 3-ketoacyl-ACP-reductase (FabG) | 3-ketoglutaryl-ACP methyl ester + H+ + NADPH -> 3-hydroxyglutaryl-ACP methyl ester + NADP+ | cytosol | - | - | -
3HACPR1: 3-hydroxyacyl-ACP-dehydratase (FabZ) | 3-hydroxyglutaryl-ACP methyl ester -> Enoylglutaryl-ACP methyl ester + H2O | cytosol | - | - | -
EACPR1: Enoyl-ACP-reductase (FabI) | Enoylglutaryl-ACP methyl ester + H+ + NADPH -> Glutaryl-ACP methyl ester + NADP+ | cytosol | - | - | -
GACPCD: Glutaryl-ACP condensation catalyzed by FabB or FabF | Glutaryl-ACP methyl ester + H+ + Malonyl-[acyl-carrier protein] -> 3-ketopimeloyl-ACP methyl ester + acyl carrier protein + CO2 | cytosol | - | - | -
3OAACPR2: 3-ketoacyl-ACP-reductase (FabG) | 3-ketopimeloyl-ACP methyl ester + H+ + NADPH -> 3-hydroxypimeloyl-ACP methyl ester + NADP+ | cytosol | - | - | -
3HACPR2: 3-hydroxyacyl-ACP-dehydratase (FabZ) | 3-hydroxypimeloyl-ACP methyl ester -> Enoylpimeloyl-ACP methyl ester + H2O | cytosol | - | - | -
EACPR2: Enoyl-ACP-reductase (FabI) | Enoylpimeloyl-ACP methyl ester + H+ + NADPH -> NADP+ + Pimeloyl-ACP methyl ester | cytosol | - | - | -
PMACPME: Cleavage of ester from pimeloyl-ACP methyl ester (BioH) | H2O + Pimeloyl-ACP methyl ester -> H+ + methanol + Pimeloyl-ACP | cytosol | 3.1.1.85 | 903897.3.3154_5.peg or 903897.3.3335_5.peg | -